Path2Models BMID000000142700: One carbon pool by folate
Organism: Clostridium stercorarium subsp. stercorarium (strain ATCC 35414 / DSM 8532 / NCIMB 11754)
24 reactions and 12 genes.
The model assigns no subsystems; reactions are grouped by the KEGG pathway of their KEGG reaction, so a group may be only a fragment of its pathway. Arrows are two-way because the pipeline did not curate directions.

- (6R)-5,10-methylenetetrahydrofolate + dUMP <-> dTMP + dihydrofolate(2-) in the intracellular. 5,10-Methylenetetrahydrofolate:dUMP C-methyltransferase (EC 2.1.1.45), encoded by Clst_2020.
- H(+) + NADH(2-) + dihydrofolate(2-) <-> (6S)-5,6,7,8-tetrahydrofolate + NAD(+) in the intracellular. 5,6,7,8-tetrahydrofolate:NAD+ oxidoreductase (EC 1.5.1.3), encoded by Clst_2019.
- H(+) + NADH(2-) + folate <-> dihydrofolate(2-) + NAD(+) in the intracellular. dihydrofolate:NAD+ oxidoreductase (EC 1.5.1.3), encoded by Clst_2019.
- H(+) + dihydrofolate(2-) + NADPH <-> NADP(+) + (6S)-5,6,7,8-tetrahydrofolate in the intracellular. 5,6,7,8-tetrahydrofolate:NADP+ oxidoreductase (EC 1.5.1.3), encoded by Clst_2019.
- H(+) + NADPH + folate <-> dihydrofolate(2-) + NADP(+) in the intracellular. dihydrofolate:NADP+ oxidoreductase (EC 1.5.1.3), encoded by Clst_2019.
- H(+) + (6R)-5,10-methylenetetrahydrofolate + NADPH <-> 5-methyltetrahydrofolate(2-) + NADP(+) in the intracellular. 5-methyltetrahydrofolate:NADP+ oxidoreductase (EC 1.5.1.20, 1.7.99.5), encoded by Clst_2370.
- L-methionine zwitterion + (6S)-5,6,7,8-tetrahydrofolate <-> homocysteine zwitterion + 5-methyltetrahydrofolate(2-) in the intracellular. 5-Methyltetrahydrofolate:L-homocysteine S-methyltransferase (EC 2.1.1.13, 2.1.1.14), encoded by Clst_2585.
- H(+) + NADH(2-) + (6R)-5,10-methylenetetrahydrofolate <-> 5-methyltetrahydrofolate(2-) + NAD(+) in the intracellular. 5-methyltetrahydrofolate:NAD+ oxidoreductase (EC 1.5.1.20), encoded by Clst_2370.
- 2 H(+) + 2 reduced ferredoxin + (6R)-5,10-methylenetetrahydrofolate <-> 2 oxidized ferredoxin + 5-methyltetrahydrofolate(2-) in the intracellular. 5-methyltetrahydrofolate:ferredoxin oxidoreductase (EC 1.5.7.1), encoded by Clst_2370.
- 2 H(+) + 2 NADH(2-) + folate <-> (6S)-5,6,7,8-tetrahydrofolate + 2 NAD(+) in the intracellular. 5,6,7,8-tetrahydrofolate:NAD+ oxidoreductase (EC 1.5.1.3), encoded by Clst_2019.
- (6R)-5,10-methylenetetrahydrofolate + NAD(+) <-> NADH(2-) + (6R)-5,10-methenyltetrahydrofolate in the intracellular. 5,10-methylenetetrahydrofolate:NAD+ oxidoreductase (EC 1.5.1.15, 1.5.1.5), encoded by Clst_1414.
- H2O + N(1)-(5-phospho-D-ribosyl)glycinamide(1-) + (6R)-5,10-methenyltetrahydrofolate <-> 2 H(+) + N(2)-formyl-N(1)-(5-phospho-D-ribosyl)glycinamide(2-) + (6S)-5,6,7,8-tetrahydrofolate in the intracellular. R04326 (EC 2.1.2.2), encoded by Clst_2028.
- H(+) + N(2)-formyl-N(1)-(5-phospho-D-ribosyl)glycinamide(2-) + (6S)-5,6,7,8-tetrahydrofolate <-> 10-formyltetrahydrofolate(2-) + N(1)-(5-phospho-D-ribosyl)glycinamide(1-) in the intracellular. 10-Formyltetrahydrofolate:5'-phosphoribosylglycinamide formyltransferase (EC 2.1.2.2), encoded by Clst_2028 or Clst_0105 or Clst_2027.
- 10-formyltetrahydrofolate(2-) + 5-amino-1-(5-phospho-D-ribosyl)imidazole-4-carboxamide(2-) <-> 5-formamido-1-(5-phospho-D-ribosyl)imidazole-4-carboxamide(2-) + (6S)-5,6,7,8-tetrahydrofolate in the intracellular. 10-Formyltetrahydrofolate:5'-phosphoribosyl-5-amino-4-imidazolecarboxamide formyltransferase (EC 2.1.2.3), encoded by Clst_2027 or Clst_0105 or Clst_2028.
- (6R)-5,10-methylenetetrahydrofolate + H2O + glycine <-> L-serine + (6S)-5,6,7,8-tetrahydrofolate in the intracellular. 5,10-Methylenetetrahydrofolate:glycine hydroxymethyltransferase (EC 2.1.2.1), encoded by Clst_0736 or Clst_0943.
- NH4(+) + dihydrolipoylprotein + (6R)-5,10-methylenetetrahydrofolate <-> (6S)-5,6,7,8-tetrahydrofolate + S(8)-aminomethyldihydrolipoylprotein in the intracellular. S-aminomethyldihydrolipoylprotein:(6S)-tetrahydrofolate aminomethyltransferase (ammonia-forming) (EC 2.1.2.10), encoded by Clst_0943 or Clst_0736.
- (6S)-5,6,7,8-tetrahydrofolate + N-formylmethionyl-tRNA(fMet) <-> 10-formyltetrahydrofolate(2-) + Met-tRNA(Met) in the intracellular. 10-Formyltetrahydrofolate:L-methionyl-tRNA N-formyltransferase (EC 2.1.2.9), encoded by Clst_1303.
- H2O + (6R)-5,10-methenyltetrahydrofolate <-> H(+) + 10-formyltetrahydrofolate(2-) in the intracellular. 5,10-Methenyltetrahydrofolate 5-hydrolase (decyclizing) (EC 3.5.4.9, 6.3.4.3), encoded by Clst_1414.
- ATP + formate + (6S)-5,6,7,8-tetrahydrofolate <-> 10-formyltetrahydrofolate(2-) + ADP + phosphate in the intracellular. Formate:tetrahydrofolate ligase (ADP-forming) (EC 3.5.4.9, 6.3.4.3), encoded by Clst_0105 or Clst_2027 or Clst_2028.
- 2 H(+) + 2 NADPH + folate <-> 2 NADP(+) + (6S)-5,6,7,8-tetrahydrofolate in the intracellular. 5,6,7,8-tetrahydrofolate:NADP+ oxidoreductase (EC 1.5.1.3), encoded by Clst_2019.
- (6R)-5,10-methylenetetrahydrofolate + NADP(+) <-> (6R)-5,10-methenyltetrahydrofolate + NADPH in the intracellular. 5,10-methylenetetrahydrofolate:NADP+ oxidoreductase (EC 1.5.1.5), encoded by Clst_1414.
- H(+) + ATP + 5-Formyltetrahydrofolate <-> H(+) + (6R)-5,10-methenyltetrahydrofolate + ADP + phosphate in the intracellular. 5-Formyltetrahydrofolate cyclo-ligase (ADP-forming) (EC 6.3.3.2), encoded by Clst_1441.
- H2O + (6R)-5,10-methenyltetrahydrofolate <-> H(+) + 5-Formyltetrahydrofolate in the intracellular. S-Aminomethyldihydrolipoylprotein:(6S)-tetrahydrofolate aminomethyltransferase (ammonia-forming) (EC 2.1.2.10), encoded by Clst_0943.
- D-alanine zwitterion + (6R)-5,10-methylenetetrahydrofolate + H2O <-> 2-methylserine zwitterion + (6S)-5,6,7,8-tetrahydrofolate in the intracellular. 5,10-Methylenetetrahydrofolate:D-alanine 2-hydroxymethyltransferase (EC 2.1.2.7), encoded by Clst_0736 or Clst_0943.